Naphthalene degradation in an organism or community that the file does not name
Subsystem of gapfilled_cpd00003_c0 (C-CoMP-STC/GEM-mit1002), a genome-scale metabolic model of an organism or community that the file does not name. It holds 3 reactions.
The model file names no subsystems; reactions are grouped by the subsystem or pathway that their identifiers have in BiGG, VMH, KEGG or MetaCyc, so a group may be only a fragment of its pathway.

- H2O + NAD + Salicylaldehyde <-> NADH + 2 H+ + SALC in the cytosol. salicylaldehyde:NAD+ oxidoreductase (EC 1.2.1.-, 1.2.1.65), no gene assigned.
- NADH + O2 + H+ + Naphthalene -> NAD + cis-1,2-Dihydronaphthalene-1,2-diol in the cytosol. naphthalene,NADH:oxygen oxidoreductase (1,2-hydroxylating) (EC 1.14.12.12), no gene assigned.
- NAD + cis-1,2-Dihydronaphthalene-1,2-diol -> NADH + H+ + 1,2-Naphthalenediol in the cytosol. cis-1,2-dihydronaphthalene-1,2-diol:NAD+ 1,2-oxidoreductase (EC 1.3.1.29), no gene assigned.